Gut microbiome atlas model msp_1155: Valine, leucine and isoleucine degradation
Organism: Bifidobacterium angulatum (metagenomic species pangenome msp_1155)
5 reactions.
The model file names no subsystems; reactions are grouped by the subsystem or pathway that their identifiers have in BiGG, VMH, KEGG or MetaCyc, so a group may be only a fragment of its pathway.

1. L-Leucine:2-oxoglutarate aminotransferase, EC 2.6.1.42, 2.6.1.6, 2.6.1.67
   2-Oxoglutarate + L-Leucine <-> L-Glutamate + 4MOP  (cytosol)

2. L-Valine:2-oxoglutarate aminotransferase, EC 2.6.1.42, 2.6.1.6
   2-Oxoglutarate + L-Valine <-> L-Glutamate + 3-Methyl-2-oxobutanoate  (cytosol)

3. L-Isoleucine:2-oxoglutarate aminotransferase, EC 2.6.1.42
   2-Oxoglutarate + L-Isoleucine <-> L-Glutamate + 3MOP  (cytosol)

4. Propanoyl-CoA:carbon-dioxide ligase (ADP-forming), EC 6.4.1.3
   ATP + Propionyl-CoA + H2CO3 -> ADP + Phosphate + H+ + D-methylmalonyl-CoA  (cytosol)

5. 3-Methylbutanoyl-CoA:(acceptor) 2,3-oxidoreductase, EC 1.3.99.3, 1.3.99.10
   FADH2 + Dimethylacryloyl-CoA -> FAD + Isovaleryl-CoA  (cytosol)